Path2Models BMID000000142449: Streptomycin biosynthesis
Organism: Staphylococcus aureus subsp. aureus HO 5096 0412
3 reactions and 3 genes.
The model assigns no subsystems; reactions are grouped by the KEGG pathway of their KEGG reaction, so a group may be only a fragment of its pathway. Arrows are two-way because the pipeline did not curate directions.

- H(+) + beta-D-glucose 6-phosphate(2-) + ADP <=> ATP + D-glucopyranose in the intracellular. ATP:D-glucose 6-phosphotransferase (EC 2.7.1.1, 2.7.1.2), encoded by SAEMRSA15_14670.
- H2O + 1D-myo-inositol 3-phosphate(2-) <=> myo-inositol + phosphate in the intracellular. 1D-myo-Inositol 3-phosphate phosphohydrolase (EC 3.1.3.25), encoded by SAEMRSA15_09370.
- beta-D-glucose 6-phosphate(2-) <=> alpha-D-glucose 1-phosphate(2-) in the intracellular. alpha-D-Glucose 1-phosphate 1,6-phosphomutase (EC 5.4.2.2, 5.4.2.5), encoded by SAEMRSA15_23900.